Glycolysis / Gluconeogenesis in an organism or community that the file does not name
Subsystem of Ethanoligenens_0 (cgj-tang/MAMBO_MCMC_run), a genome-scale metabolic model of an organism or community that the file does not name. It holds 17 reactions and 22 genes.
The model file names no subsystems; reactions are grouped by the subsystem or pathway that their identifiers have in BiGG, VMH, KEGG or MetaCyc, so a group may be only a fragment of its pathway.

reaction | equation | compartment | EC | gene rule | PMID
2-Phospho-D-glycerate hydro-lyase | 2-Phospho-D-glycerate ⇌ H2O + Phosphoenolpyruvate | cytosol_0 | 4.2.1.11 | kb|g.2855.peg.2168 | -
ATP:pyruvate O2-phosphotransferase | ATP + Pyruvate ⇌ ADP + Phosphoenolpyruvate | cytosol_0 | 2.7.1.40 | kb|g.2855.peg.176 | -
Arbutin 6-phosphate glucohydrolase | H2O + Arbutin-6P → Quinol + beta-D-Glucose 6-phosphate | cytosol_0 | 3.2.1.86 | kb|g.2855.peg.2476 | -
beta-D-Glucose 6-phosphate ketol-isomerase | beta-D-Glucose 6-phosphate ⇌ D-fructose-6-phosphate | cytosol_0 | 5.3.1.9 | kb|g.2855.peg.1247 | -
ATP:D-glucose 6-phosphotransferase | ATP + beta-D-Glucose ⇌ ADP + beta-D-Glucose 6-phosphate | cytosol_0 | 2.7.1.1, 2.7.1.2 | kb|g.2855.peg.691 | -
alpha-D-Glucose 6-phosphate ketol-isomerase | D-glucose-6-phosphate ⇌ beta-D-Glucose 6-phosphate | cytosol_0 | 5.1.3.15, 5.3.1.9 | kb|g.2855.peg.1247 | -
alpha-D-Glucose 1-phosphate 1,6-phosphomutase | Glucose-1-phosphate ⇌ D-glucose-6-phosphate | cytosol_0 | 5.4.2.2, 5.4.2.5 | kb|g.2855.peg.1590 | -
alpha-D-Glucose 1-epimerase | D-Glucose ⇌ beta-D-Glucose | cytosol_0 | 5.1.3.3 | kb|g.2855.peg.2256 | -
(S)-Lactate:NAD+ oxidoreductase | NAD + L-Lactate ⇌ NADH + Pyruvate + H+ | cytosol_0 | 1.1.1.27 | (kb|g.2855.peg.688) or (kb|g.2855.peg.2289) | -
pyruvate:thiamin diphosphate acetaldehydetransferase | Pyruvate + TPP + H+ → CO2 + 2-Hydroxyethyl-ThPP | cytosol_0 | 1.2.4.1, 2.2.1.6, 4.1.1.1 | ((kb|g.2855.peg.565) or (kb|g.2855.peg.1518)) and (kb|g.2855.peg.715) | -
D-Glyceraldehyde-3-phosphate:NAD+ oxidoreductase(phosphorylating) | NAD + Phosphate + Glyceraldehyde3-phosphate ⇌ NADH + 1,3-Bisphospho-D-glycerate | cytosol_0 | 1.2.1.12, 1.2.1.59 | (kb|g.2855.peg.2707) or (kb|g.2855.peg.647) | -
ATP:3-phospho-D-glycerate 1-phosphotransferase | ATP + H+ + 3-Phosphoglycerate ⇌ ADP + 1,3-Bisphospho-D-glycerate | cytosol_0 | 2.7.2.3 | kb|g.2855.peg.927 | -
Ethanol:NAD+ oxidoreductase | NAD + Ethanol ⇌ NADH + H+ + Acetaldehyde | cytosol_0 | 1.1.1.1, 1.1.1.71 | (kb|g.2855.peg.476) or (kb|g.2855.peg.1825) or (kb|g.2855.peg.375) | -
D-glyceraldehyde 3-phosphate:NADP+ oxidoreductase | H2O + NADP + Glyceraldehyde3-phosphate → NADPH + 2 H+ + 3-Phosphoglycerate | cytosol_0 | 1.2.1.9 | kb|g.2855.peg.2029 | -
2-Phospho-D-glycerate 2,3-phosphomutase | 2-Phospho-D-glycerate ⇌ 3-Phosphoglycerate | cytosol_0 | 5.4.2.1, 5.4.2.11, 5.4.2.12 | (kb|g.2855.peg.730) or (kb|g.2855.peg.206) | -
Salicin 6-phosphate glucohydrolase | H2O + Salicin-6P → beta-D-Glucose 6-phosphate + Saligenin | cytosol_0 | 3.2.1.86 | kb|g.2855.peg.2476 | -
D-Glyceraldehyde-3-phosphate ketol-isomerase | Glyceraldehyde3-phosphate ⇌ Glycerone-phosphate | cytosol_0 | 5.3.1.1 | kb|g.2855.peg.582 | -